One subsystem of 1386087.3 (emmamglass/PATHGENN), a genome-scale metabolic model of Neisseria meningitidis LNP21362: 6 reactions and 10 genes.
The model file names no subsystems; reactions are grouped by the subsystem or pathway that their identifiers have in BiGG, VMH, KEGG or MetaCyc, so a group may be only a fragment of its pathway.
Identifiers like tmai:FVE67_06405 are KEGG genes, often of other species, which seem to stand in for this genome's matching genes.

- Bactoprenyl diphosphate + H2O -> Undecaprenylphosphate + Phosphate + 2 H+ in the cytosol. Undecaprenyl-diphosphate phosphohydrolase (EC 3.6.1.27), encoded by tmai:FVE67_06405 or nme:NMB0408 or psed:DM292_00360.
- UDPMurAc(oyl-L-Ala-D-gamma-Glu-L-Lys-D-Ala-D-Ala) + Undecaprenylphosphate <-> MurAc(oyl-L-Ala-D-gamma-Glu-L-Lys-D-Ala-D-Ala)-diphospho- undecaprenol + UMP in the cytosol. Udpmurac(Oyl-L-Ala-D-Gamma-Glu-L-Lys-D-Ala-D-Ala):Undecaprenyl-Phosphate Phospho-N-Acetylmuramoyl-Pentapeptide-Transferase (EC 2.7.8.13), encoded by nme:NMB0418.
- Undecaprenylphosphate + UDP-N-acetylmuramoyl-L-alanyl-D-glutamyl-6-carboxy-L-lysyl-D-alanyl- D-alanine <-> Undecaprenyl-diphospho-N-acetylmuramoyl-L-alanyl-D-glutamyl-meso-2-6-diaminopimeloyl-D-alanyl-D-alanine + UMP in the cytosol. Udp-N-Acetylmuramoyl-L-Alanyl-Gamma-D-Glutamyl-Meso-2,6-Diaminopimeloyl-D-Alanyl-D-Alanine:Undecaprenyl-Phosphate Phospho-N-Acetylmuramoyl-Pentapeptide-Transferase (EC 2.7.8.13), encoded by nme:NMB0418.
- Undecaprenyl-diphospho-N-acetylmuramoyl-L-alanyl-D-glutamyl-meso-2-6-diaminopimeloyl-D-alanyl-D-alanine + UDP-N-acetylglucosamine <-> Undecaprenyl-diphospho-N-acetylmuramoyl--N-acetylglucosamine-L-ala-D-glu-meso-2-6-diaminopimeloyl-D-ala-D-ala + UDP in the cytosol. Udp-N-Acetyl-D-Glucosamine:Undecaprenyl-Diphospho-N-Acetylmuramoyl-L-Alanyl-Gamma-D-Glutamyl-Meso-2,6-Diaminopimeloyl-D-Alanyl-D-Alanine 4-Beta-N-Acetylglucosaminlytransferase (EC 2.4.1.227), encoded by nme:NMB0422 or lxy:O159_16300.
- UDP-N-acetylglucosamine + MurAc(oyl-L-Ala-D-gamma-Glu-L-Lys-D-Ala-D-Ala)-diphospho- undecaprenol <-> Undecaprenyl-diphospho-N-acetylmuramoyl-(N-acetylglucosamine)-L-alanyl-gamma-D-glutamyl-L-lysyl-D-alanyl-D-alanine + UDP in the cytosol. Udp-N-Acetyl-D-Glucosamine:N-Acetyl-Alpha-D-Muramyl(Oyl-L-Ala-Gamma-D-Glu-L-Lys-D-Ala-D-Ala)-Diphosphoundecaprenol 4-Beta-N-Acetylglucosaminlytransferase (EC 2.4.1.227), encoded by nme:NMB0422 or lxy:O159_16300.
- UDP-N-acetylmuramoyl-L-alanyl-D-glutamyl-L-lysine + ATP + Ala-Ala <-> UDP-N-acetylmuramoyl-L-alanyl-D-glutamyl-L-lysyl-D-alanyl-D-alanine + ADP + Phosphate + H+ in the cytosol. Udp-N-Acetylmuramoyl-L-Alanyl-D-Glutamyl-L-Lysine:Alanyl-D-Alanine Ligase (Adp-Forming) (EC 6.3.2.10), encoded by net:Neut_0908 or nme:NMB0416 or halk:CUU95_12670 or hmo:HM1_1592.

Genes: tmai:FVE67_06405, nme:NMB0408, psed:DM292_00360, net:Neut_0908, nme:NMB0416, halk:CUU95_12670, hmo:HM1_1592, nme:NMB0418, nme:NMB0422, lxy:O159_16300

Subsystem: Peptidoglycan biosynthesis